Terpenoid backbone biosynthesis in Bacillus subtilis subsp. subtilis 6051-HGW
Subsystem of Path2Models BMID000000142249, a genome-scale metabolic model of Bacillus subtilis subsp. subtilis 6051-HGW. It holds 17 reactions and 14 genes.
The model assigns no subsystems; reactions are grouped by the KEGG pathway of their KEGG reaction, so a group may be only a fragment of its pathway. Arrows are two-way because the pipeline did not curate directions.

reaction | equation | compartment | EC | gene rule | PMID
MNXR341_i: Acetyl-CoA:acetyl-CoA C-acetyltransferase | CoA + acetoacetyl-CoA(4-) <-> 2 acetyl-CoA(4-) | intracellular | 2.3.1.16, 2.3.1.9 | BSU6051_10350 or BSU6051_24170 | -
MNXR1819_i: 1-Deoxy-D-xylulose-5-phosphate pyruvate-lyase (carboxylating) | H(+) + pyruvate + D-glyceraldehyde 3-phosphate <-> CO(2) + 1-deoxy-D-xylulose 5-phosphate(2-) | intracellular | 2.2.1.7 | BSU6051_24270 | -
MNXR1818_i: 1-Deoxy-D-xylulose-5-phosphate isomeroreductase | H(+) + NADPH + 1-deoxy-D-xylulose 5-phosphate(2-) <-> 2-C-methyl-D-erythritol 4-phosphate(2-) + NADP(+) | intracellular | 1.1.1.267 | BSU6051_16550 | -
MNXR3483_i: CTP: 2-C-Methyl-D-erythritol 4-phosphate cytidylyltransferase | H(+) + diphosphate(3-) + 4-CDP-2-C-methyl-D-erythritol(2-) <-> H(+) + 2-C-methyl-D-erythritol 4-phosphate(2-) + CTP(3-) | intracellular | 2.7.7.60 | BSU6051_00900 | -
MNXR57608_i: dimethyallyl diphosphate:NADP+ oxidoreductase | Dimethylallyl diphosphate + H2O + NADP(+) <-> H(+) + NADPH + 1-hydroxy-2-methyl-2-(E)-butenyl 4-diphosphate | intracellular | 1.17.1.2 | BSU6051_25160 | -
MNXR57061_i: (E)-4-hydroxy-3-methylbut-2-en-1-yl-diphosphate:oxidized ferredoxin oxidoreductase (hydrating) | H(+) + 2-C-methyl-D-erythritol 2,4-cyclic diphosphate(2-) + 2 reduced ferredoxin <-> 2 oxidized ferredoxin + H2O + 1-hydroxy-2-methyl-2-(E)-butenyl 4-diphosphate | intracellular | 1.17.7.1 | BSU6051_25070 | -
MNXR55241_i: R08210 | Dimethylallyl diphosphate + H2O + NAD(+) <-> H(+) + NADH(2-) + 1-hydroxy-2-methyl-2-(E)-butenyl 4-diphosphate | intracellular | 1.17.1.2 | BSU6051_25160 | -
MNXR57060_i: isopentenyl-diphosphate:NAD(P)+ oxidoreductase | H2O + NADP(+) + Isopentenyl diphosphate <-> H(+) + NADPH + 1-hydroxy-2-methyl-2-(E)-butenyl 4-diphosphate | intracellular | 1.17.1.2 | BSU6051_25160 | -
MNXR55660_i: isopentenyl-diphosphate:NAD+ oxidoreductase | H2O + NAD(+) + Isopentenyl diphosphate <-> H(+) + NADH(2-) + 1-hydroxy-2-methyl-2-(E)-butenyl 4-diphosphate | intracellular | 1.17.1.2 | BSU6051_25160 | -
MNXR1102_i: ATP:4-(Cytidine 5'-diphospho)-2-C-methyl-D-erythritol 2-phosphotransferase | H(+) + 4-CDP-2-C-methyl-D-erythritol 2-phosphate + ADP <-> 4-CDP-2-C-methyl-D-erythritol(2-) + ATP | intracellular | 2.7.1.148 | BSU6051_00460 | -
MNXR3474_i: 2-Phospho-4-(cytidine 5'-diphospho)-2-C-methyl-D-erythritol CMP-lyase (cyclizing) | 4-CDP-2-C-methyl-D-erythritol 2-phosphate <-> 2-C-methyl-D-erythritol 2,4-cyclic diphosphate(2-) + CMP | intracellular | 4.6.1.12 | BSU6051_00910 | -
MNXR55657_i: Isopentenyl-diphosphate delta3-delta2-isomerase | Dimethylallyl diphosphate <-> Isopentenyl diphosphate | intracellular | 5.3.3.2 | BSU6051_22870 | -
MNXR55238_i: GPPSYN-RXN | Dimethylallyl diphosphate + Isopentenyl diphosphate <-> Geranyl diphosphate + diphosphate(3-) | intracellular | 2.5.1.1, 2.5.1.10, 2.5.1.29 | BSU6051_24280 | -
MNXR55607_i: Geranyl-diphosphate:isopentenyl-diphosphate geranyltrans-transferase | Geranyl diphosphate + Isopentenyl diphosphate <-> diphosphate(3-) + Farnesyl diphosphate | intracellular | 2.5.1.1, 2.5.1.10, 2.5.1.29 | BSU6051_24280 | -
MNXR55990_i: (2E,6E)-farnesyl-diphosphate:isopentenyl-diphosphate cistransferase (adding 8 isopentenyl units) | Farnesyl diphosphate + 8 Isopentenyl diphosphate <-> 8 diphosphate(3-) + Undecaprenyl diphosphate | intracellular | 2.5.1.31 | BSU6051_16530 | -
MNXR55435_i: trans,trans-Farnesyl-diphosphate:isopentenyl-diphosphate farnesyltranstransferase | Farnesyl diphosphate + Isopentenyl diphosphate <-> diphosphate(3-) + Geranylgeranyl diphosphate | intracellular | 2.5.1.29 | BSU6051_24280 | -
MNXR57009_i: (2E,6E)-farnesyl-diphosphate:isopentenyl-diphosphate farnesyltranstransferase (adding 4 isopentenyl units) | Farnesyl diphosphate + 4 Isopentenyl diphosphate <-> 4 diphosphate(3-) + all-trans-Heptaprenyl diphosphate | intracellular | 2.5.1.30 | BSU6051_22740 or BSU6051_22760 | -

Genes: BSU6051_10350, BSU6051_24170, BSU6051_24270, BSU6051_16550, BSU6051_00900, BSU6051_00460, BSU6051_00910, BSU6051_25070, BSU6051_25160, BSU6051_22870, BSU6051_24280, BSU6051_16530, BSU6051_22740, BSU6051_22760